Glycerophospholipid metabolism in Eubacterium rectale M104/1
Subsystem of Path2Models BMID000000142615, a genome-scale metabolic model of Eubacterium rectale M104/1. It holds 21 reactions and 17 genes.
The model assigns no subsystems; reactions are grouped by the KEGG pathway of their KEGG reaction, so a group may be only a fragment of its pathway. Arrows are two-way because the pipeline did not curate directions.

- H(+) + CMP + 3-sn-phosphatidyl-L-serine <-> a CDP-diacylglycerol + L-serine in the intracellular. CDP-diacylglycerol:L-serine 3-phosphatidyltransferase (EC 2.7.8.8), encoded by ERE_08370.
- H(+) + diphosphate(3-) + a CDP-diacylglycerol <-> H(+) + a 1,2-diacylglycerol-3-phosphate + CTP(3-) in the intracellular. CTP:phosphatidate cytidyltransferase (EC 2.7.7.41), encoded by ERE_27700.
- a 1,2-diacylglycerol-3-phosphate + CoA <-> 1-acyl-sn-glycerol 3-phosphate + acyl-CoA in the intracellular. acyl-CoA:1-acyl-sn-glycerol-3-phosphate 2-O-acyltransferase (EC 2.3.1.51), encoded by ERE_24120 or ERE_26250.
- CoA + 1-acyl-sn-glycerol 3-phosphate <-> acyl-CoA + sn-glycerol 3-phosphate(2-) in the intracellular. acyl-CoA:sn-glycerol-3-phosphate 1-O-acyltransferase (EC 2.3.1.15), encoded by ERE_15870 or ERE_30300 or ERE_31930.
- H2O + sn-glycero-3-phosphoethanolamine zwitterion <-> H(+) + ethanolamine + sn-glycerol 3-phosphate(2-) in the intracellular. sn-Glycero-3-phosphoethanolamine glycerophosphohydrolase (EC 3.1.4.2, 3.1.4.46), encoded by ERE_25460.
- ethanolamine + 3-sn-phosphatidyl-L-serine <-> sn-glycero-3-phosphoethanolamine zwitterion + L-serine in the intracellular. L-1-phosphatidylethanolamine:L-serine phosphatidyltransferase (EC 2.7.8.29), encoded by ERE_08360.
- H2O + 1-acyl-sn-glycero-3-phosphoethanolamine <-> H(+) + sn-glycero-3-phosphoethanolamine zwitterion + fatty acid anion in the intracellular. 1-Acyl-sn-glycero-3-phosphoethanolamine aldehydohydrolase (EC 3.1.1.5), encoded by ERE_09330.
- H2O + 2-acyl-sn-glycero-3-phosphoethanolamine <-> sn-glycero-3-phosphoethanolamine zwitterion + fatty acid anion in the intracellular. L-2-Lysophosphatidylethanolamine aldehydohydrolase (EC 3.1.1.5), encoded by ERE_09330.
- H2O + 2-acylglycerophosphocholine <-> H(+) + L-alpha-glycerophosphocholine + fatty acid anion in the intracellular. R02744 (EC 3.1.1.5), encoded by ERE_09330.
- H2O + 1-acylglycerophosphocholine <-> L-alpha-glycerophosphocholine + fatty acid anion in the intracellular. 1-Acyl-sn-glycero-3-phosphocholine acylhydrolase (EC 3.1.1.4, 3.1.1.5), encoded by ERE_09330.
- H2O + L-alpha-glycerophosphocholine <-> H(+) + sn-glycerol 3-phosphate(2-) + choline in the intracellular. sn-Glycero-3-phosphocholine glycerophosphohydrolase (EC 3.1.4.2, 3.1.4.46), encoded by ERE_25460.
- H(+) + NADH(2-) + glycerone phosphate <-> sn-glycerol 3-phosphate(2-) + NAD(+) in the intracellular. sn-Glycerol-3-phosphate:NAD+ 2-oxidoreductase (EC 1.1.1.261, 1.1.1.8, 1.1.1.94), encoded by ERE_30310.
- H(+) + NADPH + glycerone phosphate <-> NADP(+) + sn-glycerol 3-phosphate(2-) in the intracellular. sn-Glycerol-3-phosphate:NADP+ 2-oxidoreductase (EC 1.1.1.261, 1.1.1.94), encoded by ERE_30310.
- H(+) + sn-glycerol 3-phosphate(2-) + FAD <-> H(+) + FADH2 + glycerone phosphate in the intracellular. sn-Glycerol-3-phosphate:(acceptor) 2-oxidoreductase (EC 1.1.5.3, 1.1.99.5), encoded by ERE_08540.
- H(+) + CMP + 3-(3-sn-phosphatidyl)-sn-glycerol 1-phosphate <-> a CDP-diacylglycerol + sn-glycerol 3-phosphate(2-) in the intracellular. CDP-diacylglycerol:sn-glycerol-3-phosphate 3-phosphatidyltransferase (EC 2.7.8.5), encoded by ERE_00540 or ERE_26520.
- H(+) + CMP + a cardiolipin <-> a CDP-diacylglycerol + sn-glycerol 3-phosphate(2-) in the intracellular. CDP-diacylglycerol:phosphatidylglycerol 3-phosphatidyltransferase (EC 2.7.8.-, 2.7.8.5), encoded by ERE_04060 or ERE_29460.
- alditol + a cardiolipin <-> 2 sn-glycerol 3-phosphate(2-) in the intracellular. R07390 (EC 2.7.8.-), encoded by ERE_04060 or ERE_29460.
- H(+) + 3-sn-phosphatidyl-L-serine <-> CO(2) + sn-glycero-3-phosphoethanolamine zwitterion in the intracellular. Phsophatidyl-L-serine carboxy-lyase (EC 4.1.1.65), encoded by ERE_08360.
- H(+) + a 1,2-diacylglycerol-3-phosphate + ADP <-> ATP + 1,2-diacyl-sn-glycerol in the intracellular. ATP:1,2-diacylglycerol 3-phosphotransferase (EC 2.7.1.107), encoded by ERE_23200.
- 1,2-diacyl-sn-glycerol + phosphate <-> a 1,2-diacylglycerol-3-phosphate + H2O in the intracellular. 1,2-diacyl-sn-glycerol 3-phosphate phosphohydrolase (EC 3.1.3.4, 3.1.3.81), encoded by ERE_23200.
- H(+) + a 1,2-diacylglycerol-3-phosphate + CDP <-> 1,2-diacyl-sn-glycerol + CTP(3-) in the intracellular. CTP:1,2-diacyl-sn-glycerol 3-phosphotransferase (EC 2.7.1.174), encoded by ERE_23200.

Genes: ERE_08370, ERE_24120, ERE_26250, ERE_15870, ERE_30300, ERE_31930, ERE_23200, ERE_25460, ERE_30310, ERE_08540, ERE_09330, ERE_27700, ERE_08360, ERE_00540, ERE_26520, ERE_04060, ERE_29460